nucleoside and nucleotide degradation (archaea) in Megasphaera elsdenii
Subsystem of Generated by homology with MetaCyc database (JunGeng/Microbiota-D3), a genome-scale metabolic model of Megasphaera elsdenii. It holds 3 reactions and 3 genes.

reaction | equation | compartment | EC | gene rule | PMID
guanosine phosphorylase | guanosine + phosphate <-> guanine + alpha-D-ribose-1-phosphate | system | 2.4.2.15, 2.4.2.1 | WP_027894553.1 or WP_054336318.1 | -
adenosine phosphorylase | adenosine + phosphate <-> adenine + alpha-D-ribose-1-phosphate | system | 2.4.2.1 | WP_054336318.1 | -
uridine phosphorylase | phosphate + uridine <-> alpha-D-ribose-1-phosphate + uracil | system | 2.4.2.2, 2.4.2.3 | WP_054336420.1 | -

Genes: WP_027894553.1, WP_054336318.1, WP_054336420.1